2702.153 (emmamglass/Gardnerella_Pangenome): Reactions with no subsystem
Organism: Gardnerella vaginalis
91 reactions and 61 genes.
The model names genes by KEGG entries, such as gvg:HMPREF0421_20440. These are probably homologs, not this organism's own genes.

1. L-lysine:[tRNA(Ile2)]-cytidine34 ligase (AMP-forming) (rxn16439_c), EC 6.3.4.19
   [tRNA(Ile2)]-cytidine34 + L-Lysine + ATP <=> [tRNA(Ile2)]-lysidine34 + H2O + PPi + AMP  (cytosol)
   Genes: gvg:HMPREF0421_20440

2. ATP:N-acetyl-D-hexosamine 1-phosphotransferase (rxn15880_c), EC 2.7.1.162
   N-Acetyl-D-hexosamine + ATP <=> 2-acetamido-2-deoxy-1-O-phosphonato-alpha-D-glucopyranose + ADP + H+  (cytosol)
   Genes: bbf:BBB_0978

3. ATP:N-acetyl-D-glucosamine 1-phosphotransferase (rxn15882_c), EC 2.7.1.162
   ATP + N-Acetyl-beta-D-glucosamine <=> ADP + H+ + 2-acetamido-2-deoxy-1-O-phosphonato-alpha-D-glucopyranose  (cytosol)
   Genes: mro:MROS_1678

4. N-Acetylmuramoyl-Ala amidohydrolase (rxn02875_c), EC 3.5.1.28
   N-Acetylmuramoyl-Ala + H2O <=> N-Acetyl-D-muramoate + L-Alanine  (cytosol)
   Genes: roc:HF520_02550 or lagl:BEN83_03485

5. Protein synthesis (B. subtilis) (rxn05296_c)
   0.4928 L-Glutamate + 0.7723 Glycine + 0.5051 L-Alanine + 0.6114 L-Lysine + 0.2801 L-Aspartate + 0.3653 L-Arginine + 0.4928 L-Glutamine + 0.4091 L-Serine + 0.2145 L-Methionine + 0.1028 L-Tryptophan + 0.3329 L-Phenylalanine + 0.2097 L-Tyrosine + 0.1073 L-Cysteine + 0.6555 L-Leucine + 0.1546 L-Histidine + 0.3041 L-Proline + 0.2801 L-Asparagine + 0.5807 L-Valine + 0.3526 L-Threonine + 0.5107 L-Isoleucine <=> Protein  (cytosol)

6. rxn05787 (rxn05787_c)
   Protein <=> L-Glutamyl-tRNA-Glu  (cytosol)

7. L Glutamate Trna Glu Ligase Amp Forming (rxn31475_c)
   33 ATP + 26 L-Glutamate + 12 tRNA-Glu <=> 22 PPi + 43 AMP + 39 H+ + 6 L-Glutamyl-tRNA-Glu  (cytosol)

8. Glutamyl-Trna Synthetase, Cytoplasmic (rxn39068_c)
   ATP + L-Glutamate <=> PPi + AMP + L-Glutamyl-tRNA-Glu  (cytosol)

9. Protein biosynthesis (protein_rxn)
   0.5 L-Alanine + 0.25 L-Arginine + 0.5 L-Asparagine + 0.5 L-Aspartate + 0.05 L-Cysteine + 0.25 L-Glutamine + 0.5 L-Glutamate + 0.5 Glycine + 0.05 L-Histidine + 0.5 L-Isoleucine + 0.5 L-Leucine + 0.5 L-Lysine + 0.25 L-Methionine + 0.5 L-Phenylalanine + 0.25 L-Proline + 0.5 L-Serine + 0.5 L-Threonine + 0.05 L-Tryptophan + 0.25 L-Tyrosine + 0.5 L-Valine + H2O + 20 ATP => Protein biosynthesis + 20 ADP + 20 Phosphate  (cytosol)

10. Biomass Reaction (biomass_GmNeg)
   0.4 Protein biosynthesis + 0.15 RNA transcription + 0.05 DNA replication + 0.05 Lipid + 0.2 Cofactor Pool + 20 H2O + 20 ATP => Biomass + 20 ADP + 20 Phosphate  (cytosol)

11. (S)-2-Aceto-2-hydroxybutanoate pyruvate-lyase (carboxylating) (rxn31792_c), EC 2.2.1.6
   2-Oxobutyrate + 2-Hydroxyethyl-ThPP <=> 2-Aceto-2-hydroxybutanoate + TPP  (cytosol)
   Genes: gvg:HMPREF0421_20896

12. (S)-2-Acetolactate pyruvate-lyase (carboxylating) (rxn34626_c), EC 2.2.1.6
   2-Hydroxyethyl-ThPP + Pyruvate <=> TPP + (2S)-2-hydroxy-2-methyl-3-oxobutanoate  (cytosol)
   Genes: gvg:HMPREF0421_20896

13. 2-Acetolactate pyruvate-lyase (carboxylating) (rxn33391_c), EC 2.2.1.6
   Pyruvate + 2-Hydroxyethyl-ThPP <=> TPP + ALCTT  (cytosol)
   Genes: gvg:HMPREF0421_20896

14. Atp R Mevalonate 5 Phosphotransferase (rxn31430_c)
   9 ATP + 2 Mevalonic acid => 9 5-phosphomevalonate + 9 ADP + 11 H+  (cytosol)
   Genes: gva:HMPREF0424_0312

15. Cyanoglycoside glucohydrolase (rxn32425_c), EC 3.2.1.21
   Cyanoglycoside + H2O <=> Cyanohydrin + D-Glucose  (cytosol)
   Genes: now:GBF35_11770

16. B-Galactosidase (rxn29965_c), EC 3.2.1.108, 3.2.1.23
   Galactose + D-Glucose => LACT + H2O  (cytosol)
   Genes: lrs:PX52LOC_03356 or stv:V470_03170 or bbp:BBPR_0482

17. ATP:adenylylsulfate 3'-phosphotransferase (rxn03372_c), EC 2.7.1.25
   Adenylylselenate + ATP <=> 3'-Phosphoadenylylselenate + ADP + H+  (cytosol)
   Genes: rpe:RPE_1761 or pcay:FRD00_13355 or azt:TSH58p_03810 or pmob:HG718_01310 or abq:ABAZ39_06030

18. 3'(2'),5'-BISPHOSPHATE-NUCLEOTIDASE-RXN (rxn32810_c), EC 3.1.3.7
   Adenosine 3-5-bisphosphate + H2O => Phosphate + AMP  (cytosol)
   Genes: dal:Dalk_2742 or kst:KSMBR1_2007 or gvg:HMPREF0421_20492

19. Monocarboxylic acid amide amidohydrolase (rxn06522_c), EC 3.5.1.4
   Monocarboxylic acid amide + H2O <=> Carboxylic acid + NH3  (cytosol)
   Genes: lagg:B0E33_10030

20. (Deoxyribonucleotide)n:5'-phospho-(deoxyribonucleotide)m ligase (AMP-forming) (rxn15042_c), EC 6.5.1.1
   DNA 5'-phosphate + ATP <=> DNA + PPi + AMP  (cytosol)
   Genes: pek:FFJ24_021275

21. (Deoxyribonucleotide)n:5'-phospho-(deoxyribonucleotide)m ligase (AMP-forming, NMN-forming) (rxn15043_c), EC 6.5.1.2
   NAD + DNA 5'-phosphate <=> AMP + Nicotinamide ribonucleotide + DNA  (cytosol)
   Genes: rum:CK1_05510 or rmc:RMONA_03735 or gvg:HMPREF0421_20836

22. L-serine:tRNASec ligase (AMP-forming) (rxn31730_c), EC 6.1.1.11
   L-Serine + tRNA(Sec) + ATP <=> L-Seryl-tRNA(Sec) + 2 ADP + PPi + AMP  (cytosol)
   Genes: gva:HMPREF0424_0357

23. biotin carboxylase (rxn34708_c), EC 6.3.4.14
   H2CO3 + ATP + Holo-[carboxylase] <=> Carboxybiotin-carboxyl-carrier protein + ADP + Phosphate + H+  (cytosol)
   Genes: gva:HMPREF0424_1199

24. Fructokinase (rxn33497_c), EC 2.7.1.1, 2.7.1.4
   ATP + D-Fructose <=> ADP + H+ + D-fructose-6-phosphate  (cytosol)
   Genes: gvh:HMPREF9231_0350

25. Os03g0599800 protein (rxn21936_c), EC 5.4.99.30
   UDP-L-arabinofuranose <=> UDP-L-arabinose  (cytosol)
   Genes: gva:HMPREF0424_1179 or agv:OJF2_40660

26. Pled (rxn26310_c), EC 2.7.7.65
   2 GTP <=> cdiGMP + 2 PPi + 2 H+  (cytosol)
   Genes: mbu:Mbur_1899 or mzi:HWN40_06070 or lrs:PX52LOC_01515 or pcay:FRD00_28285 or dto:TOL2_C38020 or gba:J421_2715

27. 1,4-alpha-glucan branching enzyme / starch branching enzyme class II (SBE2-1) (rxn31229_c), EC 2.4.1.18
   2 Amylose <=> Starch  (cytosol)
   Genes: gvh:HMPREF9231_0586 or dgi:Desgi_3993

28. [matodextrin has been excluded, C unbalanced]beta-amylase (BMY1) / 1,4-alpha-D-glucan maltohydrolase (rxn34305_c), EC 3.2.1.2
   H2O + Starch <=> Maltose  (cytosol)
   Genes: gva:HMPREF0424_1294 or gva:HMPREF0424_0609

29. Alpha-Amylase, Amy3, Putative / 1,4-Alpha-D-Glucan Glucanohydrolase, Putative (rxn31228_c), EC 3.2.1.1
   Starch <=> Dextrin  (cytosol)
   Genes: gva:HMPREF0424_1294 or gva:HMPREF0424_0609

30. Isomaltase (rxn34303_c), EC 3.2.1.10
   2 H2O + Dextrin <=> 2 ALPHA-D-GLUCOSE  (cytosol)
   Genes: gva:HMPREF0424_1332

31. R06199 (rxn15596_c), EC 3.2.1.10, 3.2.1.3
   H2O + Dextrin <=> ALPHA-D-GLUCOSE  (cytosol)
   Genes: gva:HMPREF0424_1332

32. ADP Glucose Pyrophosphorylase (rxn33894_c), EC 2.7.7.27
   50 ATP + 50 Glucose-1-phosphate <=> 50 ADP + 50 PPi + Starch  (cytosol)

33. Atp:L-Selenomethione S-Adenosyltransferase (rxn03264_c), EC 2.5.1.6
   H2O + ATP + Selenomethionine <=> Se-Adenosylselenomethionine + Phosphate + PPi + H+  (cytosol)
   Genes: gvg:HMPREF0421_20762 or geq:CG018_04705 or absi:A9CBEGH2_04770

34. Glucose 6-Phosphate Dehydrogenase (G6P-A) (rxn35355_c), EC 1.1.1.49
   NADP + 6-O-phosphonato-alpha-D-glucopyranose <=> NADPH + H+ + 6-phospho-D-glucono-1-5-lactone  (cytosol)
   Genes: gva:HMPREF0424_0185

35. dTDPglucose 4-epimerase (rxn32605_c), EC 5.1.3.2
   dTDPglucose <=> dTDP-galactose  (cytosol)
   Genes: gvg:HMPREF0421_21174

36. CTP,CTP,ATP:tRNA cytidylyl,cytidylyl,adenylyltransferase (rxn16219_c), EC 2.7.7.72
   tRNA precursor + ATP + 2 CTP <=> tRNA with a 3' CCA end + 3 PPi  (cytosol)
   Genes: pwo:UX70_C0001G1001

37. ATP:tRNA adenylyltransferase (rxn16223_c), EC 2.7.7.72
   tRNA with a 3' CC + ATP <=> PPi + H+ + tRNA with a 3' CCA end  (cytosol)
   Genes: pwo:UX70_C0001G1001

38. CTP:tRNA cytidylyltransferase (rxn16220_c), EC 2.7.7.72
   CTP + tRNA precursor <=> tRNA with a 3' cytidine + PPi  (cytosol)
   Genes: pwo:UX70_C0001G1001

39. CTP:tRNA cytidylyltransferase (rxn16221_c), EC 2.7.7.72
   CTP + tRNA with a 3' cytidine <=> tRNA with a 3' CC + PPi + H+  (cytosol)
   Genes: pwo:UX70_C0001G1001

40. Dolichyl-Diphosphooligosaccharide:Protein-L-Asparagine Oligopolysaccharidotransferase (rxn06620_c), EC 2.4.1.119, 2.4.99.18
   Protein asparagine + Oligosaccharide-PP-Dol <=> Glycoprotein with the oligosaccharide chain attached by N-glycosyl linkage to protein L-asparagine + Dolichyl diphosphate  (cytosol)
   Genes: nfn:NFRAN_1376

41. R05617_c (rxn31476_c)
   14 Farnesylfarnesylgeraniol + 37 1-4-Dihydroxy-2-naphthoate <=> 47 2dmmq7 + 27 CO2 + 14 PPi + 135 H+  (cytosol)
   Genes: gva:HMPREF0424_0615

42. Cellulose Synthase (Udp-Forming) (rxn31840_c), EC 2.4.1.12
   UDP-glucose <=> Cellulose + UDP  (cytosol)
   Genes: kpr:KPR_5020

43. O3-Acetyl-L-serine acetate-lyase (adding hydrogen sulfide) (rxn33241_c), EC 2.5.1.47, 2.5.1.49
   H2S2O3 + O-Acetyl-L-serine + trdrd <=> Acetate + H+ + Sulfite + L-Cysteine + trdox  (cytosol)
   Genes: pfla:Pflav_073950 or gva:HMPREF0424_0640

44. biotin synthase (ala-L producing) (rxn10089_c)
   L-Cysteine + Dethiobiotin => L-Alanine + 2 H+ + BIOT  (cytosol)

45. Cofactor Pool (cofactor_rxn)
   0.005 Na+ + 0.005 Ca2+ + 0.005 Fe2+ + 0.005 K+ + 0.005 BIOT + 0.005 PAN + 0.005 Pyridoxol + 0.005 Folate + 0.005 Nicotinamide + 0.005 ABEE + 0.005 Riboflavin + 0.005 Thiamin + 0.005 Co2+ + 0.005 Mn2+ + 0.005 Mg + 0.005 Cl- + 0.005 Acetyl-CoA + 0.0005 CoA + 0.0005 FAD + 0.005 NAD + 0.005 NADH + 0.005 NADP + 0.005 NADPH + 0.005 ATP + 0.005 ADP + 0.5 Phosphate + 0.005 PPi + 0.005 GTP + 0.005 GDP => Cofactor Pool  (cytosol)

46. acyl-ACP:1-acyl-sn-glycerol-3-phosphate 2-O-acyltransferase (rxn14402_c), EC 2.3.1.51
   Acyl-[acyl-carrier protein] + 1-Acyl-sn-glycerol 3-phosphate <=> 1,2-diacyl-sn-glycerol 3-phosphate + ACP  (cytosol)
   Genes: gva:HMPREF0424_0688 or gar:AOZ07_07455

47. glycoprotein-phosphatidylinositol phosphatidohydrolase (rxn07123_c), EC 3.1.4.50
   H2O <=> 1,2-diacyl-sn-glycerol 3-phosphate  (cytosol)

48. Butyryl [Acyl Carrier Protein] Malonyl [Acyl Carrier Protein] C Acyltransferase Decarboxylating (rxn31460_c)
   18 H+ + 15 Butyryl-ACP + 4 Malonyl-acyl-carrierprotein- <=> 4 CO2 + 4 3-Oxohexanoyl-[acp] + 15 ACP  (cytosol)

49. 1-tetradecanoyl-sn-glycerol 3-phosphate O-acyltransferase (n-C14:0) (rxn08084_c), EC 2.3.1.51
   1-tetradecanoyl-sn-glycerol 3-phosphate + H+ + Myristoyl-ACP <=> 1,2-ditetradecanoyl-sn-glycerol 3-phosphate + ACP  (cytosol)

50. glycerol-3-phosphate acyltransferase (C14:0) (rxn08547_c), EC 2.3.1.15
   Glycerol-3-phosphate + Myristoyl-ACP <=> ACP + 1-tetradecanoyl-sn-glycerol 3-phosphate  (cytosol)

51. CDP-Diacylglycerol pyrophostatase (n-C14:0) (rxn08200_c), EC 3.6.1.26
   CDP-1,2-ditetradecanoylglycerol + H2O <=> 1,2-ditetradecanoyl-sn-glycerol 3-phosphate + CMP + H+  (cytosol)

52. diacylglycerol kinase (n-C14:0) (rxn08295_c), EC 2.7.1.107
   ATP + 1,2-Diacyl-sn-glycerol ditetradecanoyl <=> ADP + 1,2-ditetradecanoyl-sn-glycerol 3-phosphate  (cytosol)

53. tRNA-guanine:queuine tRNA-ribosyltransferase (rxn06485_c), EC 2.4.2.29
   Base Q + tRNA guanine <=> tRNA queuine + Guanine  (cytosol)
   Genes: gvh:HMPREF9231_0066

54. CDP diacylglycerol inositon 3-phosphatidyltransferase (rxn10737_c)
   CDP-1,2-dihexadecanoylglycerol + L-Inositol <=> CMP + H+ + 1-Phosphatidyl-myo-inositol  (cytosol)

55. phospholipase C (rxn10633_c)
   H2O + 1-Phosphatidyl-myo-inositol <=> 1,2-Diacyl-sn-glycerol dihexadecanoyl + H+ + Inositol 1-phosphate  (cytosol)

56. palmitoyl-UDP-glucosyltransferase (monoglucosyl) (rxn10280_c)
   UDP-glucose + 1,2-Diacyl-sn-glycerol dihexadecanoyl <=> UDP + Monoglucosyl-1,2 dipalmitoylglycerol  (cytosol)

57. Lipid composition (lipid_rxn)
   0.005 Phosphatidylglycerophosphate ditetradecanoyl + 0.005 Diglucosyl-1,2 dipalmitoylglycerol + 0.005 Diglucosyl-1,2 dimyristoylglycerol + 0.005 Monoglucosyl-1,2 dipalmitoylglycerol + 0.005 Phosphatidylglycerophosphate dihexadecanoyl + 0.005 Phosphatidylglycerol dioctadecanoyl + 0.005 Monoglucosyl-1,2 dimyristoylglycerol => Lipid  (cytosol)

58. palmitoyl-UDP-glucosyltransferase (diglucosyl) (rxn10271_c)
   UDP-glucose + Monoglucosyl-1,2 dipalmitoylglycerol <=> UDP + Diglucosyl-1,2 dipalmitoylglycerol  (cytosol)

59. DNA replication (dna_rxn)
   dATP + 0.5 dCTP + TTP + 0.5 dGTP + 4 ATP + H2O => DNA replication + 4 ADP + 4 Phosphate + PPi  (cytosol)

60. myristoyl-UDP-glucosyltransferase (monoglucosyl) (rxn10281_c)
   1,2-Diacyl-sn-glycerol ditetradecanoyl + UDP-glucose <=> Monoglucosyl-1,2 dimyristoylglycerol + UDP  (cytosol)

61. myristoyl-UDP-glucosyltransferase (diglucosyl) (rxn10272_c)
   UDP-glucose + Monoglucosyl-1,2 dimyristoylglycerol <=> UDP + Diglucosyl-1,2 dimyristoylglycerol  (cytosol)

62. Phosphatidylglycerol synthase (n-C16:0) (rxn09111_c), EC 2.7.8.5
   Glycerol-3-phosphate + CDP-1,2-dihexadecanoylglycerol <=> Phosphatidylglycerophosphate dihexadecanoyl + CMP  (cytosol)

63. RNA transcription (rna_rxn)
   0.5 CTP + 0.5 UTP + 2 ATP + 0.5 GTP + H2O => RNA transcription + 2 ADP + 2 Phosphate + PPi  (cytosol)

64. UDP-glucosyltransferase (monoglucosyl) (rxn12667_c)
   UDP-glucose + 1,2-Diacyl-sn-glycerol <=> UDP + H+ + m12dg_BS  (cytosol)

65. UDP-glucosyltransferase (diglucosyl) (rxn12668_c)
   m12dg_BS + UDP-glucose <=> d12dg_BS + UDP + H+  (cytosol)

66. UDP-glucosyltransferase (triglucosyl) (rxn12669_c)
   UDP-glucose + d12dg_BS <=> UDP + H+ + t12dg_BS  (cytosol)

67. UGT2_BS (rxn05284_c)
   3 UDP-glucose + 0.01 1,2-Diacyl-sn-glycerol <=> 0.01 t12dg_BS + 3 UDP + 3 H+  (cytosol)

68. rxn12071 (rxn12071_c)
   Cadaverine <=> Lupanine  (cytosol)

69. Minor Teichoic Acid Synthesis (N=30) (rxn05263_c)
   30 UDP-N-acetyl-D-galactosamine + 30 H2O + 30 UDP-glucose <=> tcam + 30 UDP + 60 H+ + 30 UMP  (cytosol)

70. TECA4S (rxn10197_c)
   H2O + 30 UDP-glucose + 30 UDP-N-acetyl-D-galactosamine <=> 30 UDP + 30 H+ + 30 UMP + tcam  (cytosol)

71. Urea Amidohydrolase (rxn31388_c)
   2 H2O + 2 Urea => 2 CO2 + 3 NH3  (cytosol)

72. Phosphatidylserine Synthase, Yeast-Specific (rxn05281_c)
   L-Serine + 0.01 CDP-diacylglycerol <=> 0.01 ps_BS + CMP + H+  (cytosol)

73. Pyridoxal 5'-Phosphate Synthase (Glutamine Hydrolyzing) (rxn23024_c), EC 4.3.3.6
   NH3 + ribose-5-phosphate + Glyceraldehyde3-phosphate => 4 H2O + Phosphate + Pyridoxal phosphate + H+  (cytosol)

74. Dihydroxy-acid dehydratase, mitochondrial (rxn13007_c)
   3-Methyl-2-oxobutanoate => 2-Oxo-3-hydroxyisovalerate  (cytosol)

75. acyl-CoA:malonyl-CoA C-acyltransferase (decarboxylating, oxoacyl- (rxn05017_c), EC 2.3.1.161
   Dihydromonacolin L => 11 NADPH + S-Adenosyl-L-methionine + Acetyl-CoA + 10 H+ + 8 Malonyl-CoA  (cytosol)

76. S-Adenosyl-L-methionine:tRNA (guanine-N1-)-methyltransferase (rxn11548_c)
   tRNA guanine + S-Adenosyl-L-methionine <=> tRNA containing N1-methylguanine + S-Adenosyl-homocysteine + H+  (cytosol)
   Genes: gva:HMPREF0424_0323

77. S-adenosyl-L-methionine:rRNA (guanine-N2-)-methyltransferase (rxn07214_c), EC 2.1.1.171, 2.1.1.172, 2.1.1.173
   rRNA + S-Adenosyl-L-methionine <=> rRNA containing N2-methylguanine + S-Adenosyl-homocysteine  (cytosol)
   Genes: gva:HMPREF0424_0582 or gva:HMPREF0424_0321 or lxy:O159_26620 or dsf:UWK_00711

78. Fatty acid oxidation (octadecanoate:ubiquinone) (rxn13699_c)
   ocdca + 8 Ubiquinone-8 + 8 H2O + ATP + 8 NAD + 9 CoA <=> 8 Ubiquinol-8 + 8 NADH + PPi + AMP + 9 Acetyl-CoA + 9 H+  (cytosol)

79. Fatty acid oxidation (octadecanoate) (rxn10106_c)
   8 FADH2 + 8 NADH + PPi + AMP + 9 Acetyl-CoA + 9 H+ => 8 H2O + ATP + 8 NAD + 9 CoA + 8 FAD + ocdca  (cytosol)

80. Phospholipase A2 (phosphatidate, n-C18:0) (periplasm) (rxn09149_c), EC 3.1.1.4
   1,2-dioctadecanoyl-sn-glycerol 3-phosphate + H2O <=> 2 H+ + ocdca + 1-octadecanoyl-sn-glycerol 3-phosphate  (cytosol)

81. aminopeptidase (gly-asn) (rxn30245_c)
   gly-L-asn + H2O <=> Glycine + L-Asparagine  (cytosol)

82. tRNA uridine 5-carboxymethylaminomethyl modification (rxn14208_c)
   5-Formyltetrahydrofolate + tRNA containing s2U + Glycine + AH2 <=> tRNA containing cnm5s2U + H2O + Tetrahydrofolate + A  (cytosol)
   Genes: apac:S7S_18555 or drm:Dred_3324

83. Phosphatidylglycerol synthase (n-C14:0) (rxn09109_c), EC 2.7.8.5
   Glycerol-3-phosphate + CDP-1,2-ditetradecanoylglycerol <=> CMP + Phosphatidylglycerophosphate ditetradecanoyl  (cytosol)

84. para-aminobenzoate synthetase component II (rxn11258_c)
   L-Glutamine + Chorismate => Pyruvate + L-Glutamate + H+ + ABEE  (cytosol)

85. L Glutamate Ferredoxin Oxidoreductase Transaminating (rxn31383_c)
   10 2-Oxoglutarate + 10 L-Glutamine + 20 H+ + 7 Reducedferredoxin <=> 20 L-Glutamate + 7 Oxidizedferredoxin  (cytosol)

86. rxn40941_c, EC 6.3.2.18
   Histamine + ATP + L-Glutamate => ADP + Phosphate + H+  (cytosol)

87. Hydrogen-sulfide:ferredoxin oxidoreductase (rxn11987_c), EC 1.8.7.1
   3 H2O + Selenide + 6 Oxidizedferredoxin <=> 7 H+ + Selenite + 6 Reducedferredoxin  (cytosol)

88. rxn41785_c, EC 1.17.1.11
   NAD + 2 Formate + 2 Oxidized-ferredoxins <=> NADH + 2 CO2 + H+ + 2 Reduced-ferredoxins  (cytosol)

89. rxn41598_c, EC 1.18.6.2
   40 H2O + 40 ATP + N2 + 12 Reduced-ferredoxins <=> 40 ADP + 40 Phosphate + 2 NH3 + 26 H+ + 3 H2 + 12 Oxidized-ferredoxins  (cytosol)

90. cardiolipin synthase (periplasmic, n-C18:0) (rxn08231_c)
   2 Phosphatidylglycerol dioctadecanoyl <=> cardiolipin tetraoctadecanoyl + Glycerol  (cytosol)

91. cardiolipin hydrolase (periplasm, n-C18:0) (rxn08224_c)
   cardiolipin tetraoctadecanoyl + H2O <=> 1,2-dioctadecanoyl-sn-glycerol 3-phosphate + Phosphatidylglycerol dioctadecanoyl  (cytosol)